Urea cycle in Staphylococcus sciuri subsp sciuri Z8
Subsystem of AGORA2 Staphylococcus sciuri subsp sciuri Z8, a genome-scale metabolic model of Staphylococcus sciuri subsp sciuri Z8, version 2.01. It holds 8 reactions and 7 genes.

1. N-acetylglutamate synthase (ACGS), EC 2.3.1.1
   Acetyl-CoA + L-glutamate => N-acetyl-L-glutamate(2-) + CoA + H+  (cytosol)
   Genes: g.244081.CDS.782

2. Acetylornithine deacetylase, reversible (ACODAr), EC 3.5.1.14, 3.5.1.16
   N(2)-acetyl-L-ornithine + H2O <=> Acetate + Ornithine  (cytosol)
   Genes: g.244081.CDS.2565

3. L Citrulline N5 carbamoyldihydrolase (CITRH)
   L-citrulline + H2O + 2 H+ <=> CO2 + Ammonium + Ornithine  (cytosol)
   Genes: g.244081.CDS.725

4. ornithine carbamoyltransferase (OCBT), EC 2.1.3.3
   Carbamoyl phosphate + Ornithine <=> L-citrulline + H+ + phosphate  (cytosol)
   Genes: g.244081.CDS.800

5. Ornithine Decarboxylase (ORNDC), EC 4.1.1.17
   H+ + Ornithine => CO2 + Putrescine  (cytosol)
   Genes: g.244081.CDS.1725

6. N-acetyl-g-glutamyl-phosphate reductase (AGPR), EC 1.2.1.38
   2-acetamido-5-oxopentanoate + NADP+ + phosphate <=> N-acetyl-L-gamma-glutamyl phosphate(3-) + H+ + NADPH  (cytosol)
   Genes: g.244081.CDS.123

7. Arginase (ARGN), EC 3.5.3.1
   L-arginine + H2O => Ornithine + Urea  (cytosol)
   Genes: g.244081.CDS.2528

8. L-Glutamate 5-Semialdehyde Dehydratase (Spontaneous) (G5SADs)
   L-Glutamate 5-semialdehyde => 1-Pyrroline-5-carboxylate + H2O + H+  (cytosol)